One subsystem of KBase model GCF_000214155.1, a genome-scale metabolic model of Mycobacterium sinensis: 3 reactions and 30 genes.
The model file names no subsystems; reactions are grouped by the subsystem or pathway that their identifiers have in BiGG, VMH, KEGG or MetaCyc, so a group may be only a fragment of its pathway.

1. ATP:glycerol 3-phosphotransferase, EC 2.7.1.30
   ATP + Glycerol <=> ADP + H+ + Glycerol-3-phosphate  (cytosol)
   Genes: JDM601_RS19855
   KEGG R00847

2. Glycerol:NAD+ oxidoreductase, EC 1.1.1.-, 1.1.1.1, 1.1.1.21
   NAD + Glycerol <=> NADH + H+ + D-Glyceraldehyde  (cytosol)
   Genes: JDM601_RS11820 and JDM601_RS12015 and JDM601_RS13955 and JDM601_RS18050 and JDM601_RS00555 and JDM601_RS00575 and JDM601_RS00740 and JDM601_RS09850
   KEGG R01036

3. D-Glyceraldehyde:NAD+ oxidoreductase, EC 1.2.1.3
   H2O + NAD + D-Glyceraldehyde => NADH + 2 H+ + Glycerate  (cytosol)
   Genes: JDM601_RS20950 and JDM601_RS02060 and JDM601_RS02210 and JDM601_RS16825 and JDM601_RS02190 and JDM601_RS05620 and JDM601_RS19085 and JDM601_RS17600 and JDM601_RS00965 and JDM601_RS17400 and JDM601_RS16850 and JDM601_RS02055 and JDM601_RS21150 and JDM601_RS19015 and JDM601_RS18225 and JDM601_RS21255 and JDM601_RS17560 and JDM601_RS18655 and JDM601_RS00475 and JDM601_RS17260 and JDM601_RS18000
   KEGG R01752

Genes: JDM601_RS19855, JDM601_RS11820, JDM601_RS12015, JDM601_RS13955, JDM601_RS18050, JDM601_RS00555, JDM601_RS00575, JDM601_RS00740, JDM601_RS09850, JDM601_RS20950, JDM601_RS02060, JDM601_RS02210, JDM601_RS16825, JDM601_RS02190, JDM601_RS05620, JDM601_RS19085, JDM601_RS17600, JDM601_RS00965, JDM601_RS17400, JDM601_RS16850, JDM601_RS02055, JDM601_RS21150, JDM601_RS19015, JDM601_RS18225, JDM601_RS21255, JDM601_RS17560, JDM601_RS18655, JDM601_RS00475, JDM601_RS17260, JDM601_RS18000

Subsystem: Glycerolipid metabolism